Glycerophospholipid metabolism in Arcobacter sp. L
Subsystem of Path2Models BMID000000140686, a genome-scale metabolic model of Arcobacter sp. L. It holds 21 reactions and 17 genes.
The model assigns no subsystems; reactions are grouped by the KEGG pathway of their KEGG reaction, so a group may be only a fragment of its pathway. Arrows are two-way because the pipeline did not curate directions.

- H(+) + CMP + 3-sn-phosphatidyl-L-serine <-> a CDP-diacylglycerol + L-serine in the intracellular. CDP-diacylglycerol:L-serine 3-phosphatidyltransferase (EC 2.7.8.8), encoded by ABLL_1494.
- H(+) + diphosphate(3-) + a CDP-diacylglycerol <-> H(+) + a 1,2-diacylglycerol-3-phosphate + CTP(3-) in the intracellular. CTP:phosphatidate cytidyltransferase (EC 2.7.7.41), encoded by ABLL_0274 or ABLL_0321.
- a 1,2-diacylglycerol-3-phosphate + CoA <-> 1-acyl-sn-glycerol 3-phosphate + acyl-CoA in the intracellular. acyl-CoA:1-acyl-sn-glycerol-3-phosphate 2-O-acyltransferase (EC 2.3.1.51), encoded by ABLL_1165 or ABLL_2615.
- CoA + 1-acyl-sn-glycerol 3-phosphate <-> acyl-CoA + sn-glycerol 3-phosphate(2-) in the intracellular. acyl-CoA:sn-glycerol-3-phosphate 1-O-acyltransferase (EC 2.3.1.15), encoded by ABLL_0405 or ABLL_2560.
- H(+) + NADH(2-) + glycerone phosphate <-> sn-glycerol 3-phosphate(2-) + NAD(+) in the intracellular. sn-Glycerol-3-phosphate:NAD+ 2-oxidoreductase (EC 1.1.1.261, 1.1.1.8, 1.1.1.94), encoded by ABLL_0097.
- H(+) + NADPH + glycerone phosphate <-> NADP(+) + sn-glycerol 3-phosphate(2-) in the intracellular. sn-Glycerol-3-phosphate:NADP+ 2-oxidoreductase (EC 1.1.1.261, 1.1.1.94), encoded by ABLL_0097.
- H(+) + sn-glycerol 3-phosphate(2-) + FAD <-> H(+) + FADH2 + glycerone phosphate in the intracellular. sn-Glycerol-3-phosphate:(acceptor) 2-oxidoreductase (EC 1.1.5.3, 1.1.99.5), encoded by ABLL_0772.
- H2O + 3-(3-sn-phosphatidyl)-sn-glycerol 1-phosphate <-> sn-glycerol 3-phosphate(2-) + phosphate in the intracellular. Phosphatidylglycerophosphate phosphohydrolase (EC 3.1.3.27), encoded by ABLL_0203.
- H(+) + CMP + 3-(3-sn-phosphatidyl)-sn-glycerol 1-phosphate <-> a CDP-diacylglycerol + sn-glycerol 3-phosphate(2-) in the intracellular. CDP-diacylglycerol:sn-glycerol-3-phosphate 3-phosphatidyltransferase (EC 2.7.8.5), encoded by ABLL_1103.
- H(+) + a 1,2-diacylglycerol-3-phosphate + ADP <-> ATP + 1,2-diacyl-sn-glycerol in the intracellular. ATP:1,2-diacylglycerol 3-phosphotransferase (EC 2.7.1.107), encoded by ABLL_2829.
- 1,2-diacyl-sn-glycerol + phosphate <-> a 1,2-diacylglycerol-3-phosphate + H2O in the intracellular. 1,2-diacyl-sn-glycerol 3-phosphate phosphohydrolase (EC 3.1.3.4, 3.1.3.81), encoded by ABLL_2829.
- H(+) + a 1,2-diacylglycerol-3-phosphate + CDP <-> 1,2-diacyl-sn-glycerol + CTP(3-) in the intracellular. CTP:1,2-diacyl-sn-glycerol 3-phosphotransferase (EC 2.7.1.174), encoded by ABLL_2829.
- ethanolamine + 3-sn-phosphatidyl-L-serine <-> sn-glycero-3-phosphoethanolamine zwitterion + L-serine in the intracellular. L-1-phosphatidylethanolamine:L-serine phosphatidyltransferase (EC 2.7.8.29), encoded by ABLL_2662.
- H2O + sn-glycero-3-phosphoethanolamine zwitterion <-> H(+) + fatty acid anion + 1-acyl-sn-glycero-3-phosphoethanolamine in the intracellular. Phosphatidylethanolamine 2-acylhydrolase (EC 3.1.1.4), encoded by ABLL_1084.
- H(+) + 2-acylglycerophosphocholine + fatty acid anion <-> H(+) + a 1,2-diacyl-sn-glycero-3-phosphocholine + H2O in the intracellular. Phosphatidylcholine 1-acylhydrolase (EC 3.1.1.32), encoded by ABLL_1084.
- H(+) + fatty acid anion + 1-acylglycerophosphocholine <-> H(+) + a 1,2-diacyl-sn-glycero-3-phosphocholine + H2O in the intracellular. Phosphatidylcholine 2-acylhydrolase (EC 3.1.1.4), encoded by ABLL_1084.
- H2O + 3-sn-phosphatidyl-L-serine <-> 2-acyl-sn-glycero-3-phosphoserine + fatty acid anion in the intracellular. Phosphatidylserine 1-acylhydrolase (EC 3.1.1.32), encoded by ABLL_1084.
- H2O + sn-glycero-3-phosphoethanolamine zwitterion <-> H(+) + fatty acid anion + 2-acyl-sn-glycero-3-phosphoethanolamine in the intracellular. Phosphatidylethanolamine 1-acylhydrolase (EC 3.1.1.32), encoded by ABLL_1084.
- 2-acyl-sn-glycero-3-phosphoethanolamine + acyl-[acyl-carrier protein] <-> sn-glycero-3-phosphoethanolamine zwitterion + holo-[acyl-carrier protein] in the intracellular. 2-Acyl-sn-glycero-3-phosphoethanolamine O-acyltransferase (EC 2.3.1.40), encoded by ABLL_0323.
- H(+) + 3-sn-phosphatidyl-L-serine <-> CO(2) + sn-glycero-3-phosphoethanolamine zwitterion in the intracellular. Phsophatidyl-L-serine carboxy-lyase (EC 4.1.1.65), encoded by ABLL_2662.
- NH4(+) + acetaldehyde <-> ethanolamine in the intracellular. ethanolamine ammonia-lyase (acetaldehyde-forming) (EC 4.3.1.7), encoded by ABLL_0052 or ABLL_0053.